Lysine metabolism in Corynebacterium aurimucosum ATCC 700975
Subsystem of EMBL GEMs Corynebacterium aurimucosum ATCC 700975, a genome-scale metabolic model of Corynebacterium aurimucosum ATCC 700975. It holds 6 reactions and 4 genes.
The model file names no subsystems; reactions are grouped by the subsystem or pathway that their identifiers have in BiGG, VMH, KEGG or MetaCyc, so a group may be only a fragment of its pathway.

reaction | equation | compartment | EC | gene rule | PMID
Lysine oxygenase | L-Lysine + O2 -> CO2 + H+ + H2O + 5-Aminopentanamide | cytosol | 1.13.12.2 | - | -
APENTAMAH | H2O + 5-Aminopentanamide -> 5-Aminopentanoate + Ammonia | cytosol | 3.5.1.30 | - | -
5-aminopentanoate:2-oxoglutarate aminotransferase | 2-Oxoglutarate + 5-Aminopentanoate <-> L-Glutamate + 5-Oxopentanoate | cytosol | 2.6.1.48 | - | -
Glutarate-semialdehyde:NAD+ oxidoreductase | H2O + NAD+ + 5-Oxopentanoate -> 2 H+ + NADH + Glutarate | cytosol | 1.2.1.20 | CAURI_RS13020 or CAURI_RS03445 or CAURI_RS01315 | -
Glutaryl-CoA synthetase | ATP + CoA + Glutarate -> ADP + Phosphate + Glutaryl-CoA | cytosol | 6.2.1.6 | - | -
Glutaryl-CoA dehydrogenase (citosol) | FAD + H+ + Glutaryl-CoA -> Crotonoyl-CoA + CO2 + FADH2 | cytosol | 1.3.99.7 | CAURI_RS03365 | -

Genes: CAURI_RS03365, CAURI_RS13020, CAURI_RS03445, CAURI_RS01315